One subsystem of Path2Models BMID000000140475, a genome-scale metabolic model of Streptococcus pneumoniae (strain P1031): 4 reactions and 3 genes.
The model assigns no subsystems; reactions are grouped by the KEGG pathway of their KEGG reaction, so a group may be only a fragment of its pathway. Arrows are two-way because the pipeline did not curate directions.

1. L-Tryptophan:2-oxoglutarate aminotransferase, EC 2.6.1.27
   2-oxoglutarate + L-tryptophan zwitterion <-> 3-(indol-3-yl)pyruvate + L-glutamate  (intracellular)
   Genes: MetaCyc_GHE7_98_MONOMER

2. Indolelactate:NAD+ oxidoreductase, EC 1.1.1.110
   H(+) + NADH(2-) + 3-(indol-3-yl)pyruvate <-> 3-(indol-3-yl)lactate + NAD(+)  (intracellular)
   Genes: MetaCyc_GHE7_445_MONOMER

3. (S)-3-Hydroxybutanoyl-CoA hydro-lyase, EC 4.2.1.-, 4.2.1.116, 4.2.1.17, 4.2.1.55
   H2O + crotonoyl-CoA(4-) <-> (S)-3-hydroxybutanoyl-CoA(4-)  (intracellular)
   Genes: MetaCyc_GHE7_439_MONOMER

4. R04293
   H2O + quinolinate(2-) <-> cis,cis-2-amino-3-(3-oxoprop-1-enyl)but-2-enedioate  (intracellular)

Genes: MetaCyc_GHE7_98_MONOMER, MetaCyc_GHE7_445_MONOMER, MetaCyc_GHE7_439_MONOMER

Subsystem: Tryptophan metabolism